Halomonas_elongata_ModelV2 (EnuhBlaise/Halomonas-elongata-Genome-Scale-Model): Fatty acid synthesis
Organism: Halomonas elongata
15 reactions and 4 genes.
The model file names no subsystems; reactions are grouped by the subsystem or pathway that their identifiers have in BiGG, VMH, KEGG or MetaCyc, so a group may be only a fragment of its pathway.

- Acetoacetyl-ACP + 11 H+ + 3 Malonyl-[acyl-carrier protein] + 8 NADPH => 3 Acyl carrier protein + 3 CO2 + Decanoyl-ACP (n-C10:0ACP) + 4 H2O + 8 NADP+ in the cytosol. Fatty acid biosynthesis (n-C10:0), encoded by (fig_6666666_879901_peg_1324 and fig_6666666_879901_peg_2519) or (fig_6666666_879901_peg_2519 and fig_6666666_879901_peg_3264).
- Decanoyl-ACP (n-C10:0ACP) + 3 H+ + Malonyl-[acyl-carrier protein] + 2 NADPH => Acyl carrier protein + CO2 + Dodecanoyl-ACP (n-C12:0ACP) + H2O + 2 NADP+ in the cytosol. Fatty acid biosynthesis (n-C12:0), encoded by (fig_6666666_879901_peg_1324 and fig_6666666_879901_peg_2519) or (fig_6666666_879901_peg_2519 and fig_6666666_879901_peg_3264).
- Dodecanoyl-ACP (n-C12:0ACP) + 3 H+ + Malonyl-[acyl-carrier protein] + 2 NADPH => Acyl carrier protein + CO2 + H2O + Myristoyl-ACP (n-C14:0ACP) + 2 NADP+ in the cytosol. Fatty acid biosynthesis (n-C14:0), encoded by (fig_6666666_879901_peg_1324 and fig_6666666_879901_peg_2519) or (fig_6666666_879901_peg_2519 and fig_6666666_879901_peg_3264).
- 3 H+ + Malonyl-[acyl-carrier protein] + Myristoyl-ACP (n-C14:0ACP) + 2 NADPH => Acyl carrier protein + CO2 + H2O + 2 NADP+ + Palmitoyl-ACP (n-C16:0ACP) in the cytosol. Fatty acid biosynthesis (n-C16:0), encoded by (fig_6666666_879901_peg_1324 and fig_6666666_879901_peg_2519) or (fig_6666666_879901_peg_2519 and fig_6666666_879901_peg_3264).
- 3 H+ + Malonyl-[acyl-carrier protein] + 2 NADPH + Palmitoyl-ACP (n-C16:0ACP) => Acyl carrier protein + CO2 + H2O + 2 NADP+ + Octadecanoyl-ACP (n-C18:0ACP) in the cytosol. Fatty acid biosynthesis (n-C18:0), encoded by (fig_6666666_879901_peg_1324 and fig_6666666_879901_peg_2519) or (fig_6666666_879901_peg_2519 and fig_6666666_879901_peg_3264).
- 3 H+ + Malonyl-[acyl-carrier protein] + 2 NADPH + Octadecanoyl-ACP (n-C18:0ACP) => Acyl carrier protein + CO2 + H2O + 2 NADP+ + Eicosanoyl-ACP (n-C20:0) in the cytosol. Fatty acid biosynthesis (n-C20:0), encoded by (fig_6666666_879901_peg_1324 and fig_6666666_879901_peg_2519) or (fig_6666666_879901_peg_2519 and fig_6666666_879901_peg_3264).
- 2 H+ + Malonyl-[acyl-carrier protein] + NADPH + Palmitoyl-ACP (n-C16:0ACP) => Acyl carrier protein + CO2 + H2O + NADP+ + Cis-octadec-11-enoyl-[acyl-carrier protein] (n-C18:1) in the cytosol. Fatty acid biosynthesis (n-C18:1), encoded by (fig_6666666_879901_peg_1324 and fig_6666666_879901_peg_2519) or (fig_6666666_879901_peg_2519 and fig_6666666_879901_peg_3264).
- 2 H+ + Malonyl-[acyl-carrier protein] + NADPH + Palmitoyl-ACP (n-C16:0ACP) => (R)-3-Hydroxyoctadecanoyl-[acyl-carrier protein] + Acyl carrier protein + CO2 + NADP+ in the cytosol. KAS HP2, encoded by fig_6666666_879901_peg_1324 or (fig_6666666_879901_peg_1324 and fig_6666666_879901_peg_2519) or (fig_6666666_879901_peg_2519 and fig_6666666_879901_peg_3264).
- 2 H+ + Malonyl-[acyl-carrier protein] + Myristoyl-ACP (n-C14:0ACP) + NADPH => Acyl carrier protein + CO2 + H2O + Cis-hexadec-9-enoyl-[acyl-carrier protein] (n-C16:1) + NADP+ in the cytosol. Fatty acid biosynthesis (n-C16:1), encoded by (fig_6666666_879901_peg_1324 and fig_6666666_879901_peg_2519) or (fig_6666666_879901_peg_2519 and fig_6666666_879901_peg_3264).
- 2 H+ + Malonyl-[acyl-carrier protein] + Myristoyl-ACP (n-C14:0ACP) + NADPH => R-3-hydroxypalmitoyl-[acyl-carrier protein] + Acyl carrier protein + CO2 + NADP+ in the cytosol. KAS HP, encoded by (fig_6666666_879901_peg_1324 and fig_6666666_879901_peg_2519) or (fig_6666666_879901_peg_2519 and fig_6666666_879901_peg_3264).
- Dodecanoyl-ACP (n-C12:0ACP) + 2 H+ + Malonyl-[acyl-carrier protein] + NADPH => Acyl carrier protein + CO2 + H2O + NADP+ + Cis-tetradec-7-enoyl-[acyl-carrier protein] (n-C14:1) in the cytosol. Fatty acid biosynthesis (n-C14:1), encoded by (fig_6666666_879901_peg_1324 and fig_6666666_879901_peg_2519) or (fig_6666666_879901_peg_2519 and fig_6666666_879901_peg_3264).
- Acetoacetyl-ACP + 23 H+ + 7 Malonyl-[acyl-carrier protein] + 16 NADPH => 7 Acyl carrier protein + 7 CO2 + 8 H2O + 16 NADP+ + Octadecanoyl-ACP (n-C18:0ACP) in the cytosol. C180SN, encoded by fig_6666666_879901_peg_1324.
- Acetyl-CoA + 23 H+ + 8 Malonyl-CoA + 16 NADPH => 8 CO2 + 9 CoA + 7 H2O + 16 NADP+ + Octadecanoate (n-C18:0) in the cytosol. B-ketoacyl synthetase (octadecanoate) (EC 2.3.1.41), encoded by fig_6666666_879901_peg_897 or (fig_6666666_879901_peg_3264 and fig_6666666_879901_peg_897).
- Acetyl-CoA + 22 H+ + 8 Malonyl-CoA + 15 NADPH => 8 CO2 + 9 CoA + 7 H2O + 15 NADP+ + Octadecenoate (n-C18:1) in the cytosol. B-ketoacyl synthetase (n-C18:1), encoded by fig_6666666_879901_peg_897 or (fig_6666666_879901_peg_3264 and fig_6666666_879901_peg_897).
- Acetyl-CoA + 19 H+ + 7 Malonyl-CoA + 13 NADPH => 7 CO2 + 8 CoA + 6 H2O + Hexadecenoate (n-C16:1) + 13 NADP+ in the cytosol. B-ketoacyl synthetase (n-C16:1), encoded by fig_6666666_879901_peg_897 or (fig_6666666_879901_peg_3264 and fig_6666666_879901_peg_897).

Genes: fig_6666666_879901_peg_1324, fig_6666666_879901_peg_2519, fig_6666666_879901_peg_3264, fig_6666666_879901_peg_897